Path2Models BMID000000142514: beta-Alanine metabolism
Organism: Corynebacterium pseudotuberculosis 267
2 reactions and 2 genes.
The model assigns no subsystems; reactions are grouped by the KEGG pathway of their KEGG reaction, so a group may be only a fragment of its pathway. Arrows are two-way because the pipeline did not curate directions.

- H2O + acryloyl-CoA(4-) <-> 3-hydroxypropanoyl-CoA(4-) in the intracellular. 3-Hydroxypropionyl-CoA hydro-lyase (EC 4.2.1.116, 4.2.1.17), encoded by Cp267_0639. KEGG R03045.
- H(+) + diphosphate(3-) + AMP + (R)-pantothenate <-> beta-alanine zwitterion + ATP + (R)-pantoate in the intracellular. (R)-Pantoate:beta-alanine ligase (AMP-forming) (EC 6.3.2.1), encoded by Cp267_1854. KEGG R02473.

Genes: Cp267_0639, Cp267_1854